One subsystem of Path2Models BMID000000141405, a genome-scale metabolic model of Acinetobacter baumannii (strain AYE): 25 reactions and 32 genes.
The model assigns no subsystems; reactions are grouped by the KEGG pathway of their KEGG reaction, so a group may be only a fragment of its pathway. Arrows are two-way because the pipeline did not curate directions.

1. D-mannose 6-phosphate 1,6-phosphomutase, EC 5.4.2.8
   alpha-D-mannose 1-phosphate(2-) ⇌ D-mannopyranose 6-phosphate(2-)  (intracellular)
   Genes: ABAYE2928 or ABAYE3800 or MetaCyc_GJXF_2819_MONOMER

2. D-mannose-6-phosphate aldose-ketose-isomerase, EC 5.3.1.8
   beta-D-fructofuranose 6-phosphate(2-) ⇌ D-mannopyranose 6-phosphate(2-)  (intracellular)

3. UDP-glucose 4-epimerase, EC 5.1.3.2
   UDP-D-glucose(2-) ⇌ UDP-alpha-D-galactose  (intracellular)
   Genes: ABAYE1562 or MetaCyc_GJXF_1518_MONOMER or MetaCyc_GJXF_3668_MONOMER

4. UDP-glucose:alpha-D-galactose-1-phosphate uridylyltransferase, EC 2.7.7.12
   alpha-D-galactose 1-phosphate(2-) + UDP-D-glucose(2-) ⇌ alpha-D-glucose 1-phosphate(2-) + UDP-alpha-D-galactose  (intracellular)

5. alpha-D-Glucose 1-phosphate 1,6-phosphomutase, EC 5.4.2.10, 5.4.2.2, 5.4.2.5, 5.4.2.6, 5.4.2.8
   alpha-D-glucose 6-phosphate(2-) ⇌ alpha-D-glucose 1-phosphate(2-)  (intracellular)
   Genes: ABAYE2928 or MetaCyc_GJXF_3664_MONOMER

6. UTP:alpha-D-glucose-1-phosphate uridylyltransferase, EC 2.7.7.9
   H(+) + diphosphate(3-) + UDP-D-glucose(2-) ⇌ H(+) + UTP (3-) + alpha-D-glucose 1-phosphate(2-)  (intracellular)
   Genes: ABAYE3803 or MetaCyc_GJXF_3667_MONOMER

7. UTP:N-acetyl-alpha-D-glucosamine-1-phosphate uridylyltransferase, EC 2.7.7.23
   H(+) + diphosphate(3-) + UDP-N-acetyl-alpha-D-glucosamine(2-) ⇌ H(+) + UTP (3-) + N-acetyl-alpha-D-glucosamine 1-phosphate(2-)  (intracellular)
   Genes: ABAYE0090 or MetaCyc_GJXF_91_MONOMER

8. Acetyl-CoA:D-glucosamine-1-phosphate N-acetyltransferase, EC 2.3.1.157
   H(+) + CoA + N-acetyl-alpha-D-glucosamine 1-phosphate(2-) ⇌ acetyl-CoA(4-) + alpha-D-glucosamine 1-phosphate(1-)  (intracellular)
   Genes: ABAYE0090 or MetaCyc_GJXF_91_MONOMER

9. D-Glucosamine 1-phosphate 1,6-phosphomutase, EC 5.4.2.10, 5.4.2.2
   alpha-D-glucosamine 1-phosphate(1-) ⇌ 2-ammonio-2-deoxy-D-glucopyranose 6-phosphate(1-)  (intracellular)
   Genes: ABAYE0167 or MetaCyc_GJXF_165_MONOMER

10. L-glutamine:D-fructose-6-phosphate isomerase (deaminating), EC 2.6.1.16
   L-glutamine zwitterion + beta-D-fructofuranose 6-phosphate(2-) ⇌ 2-ammonio-2-deoxy-D-glucopyranose 6-phosphate(1-) + L-glutamate  (intracellular)
   Genes: ABAYE0089 or ABAYE2104 or MetaCyc_GJXF_90_MONOMER

11. D-glucosamine-6-phosphate aminohydrolase (ketol isomerizing), EC 3.5.99.6
   H2O + 2-ammonio-2-deoxy-D-glucopyranose 6-phosphate(1-) ⇌ NH4(+) + beta-D-fructofuranose 6-phosphate(2-)  (intracellular)
   Genes: ABAYE2104 or ABAYE0089

12. alpha-D-Glucose 6-phosphate ketol-isomerase, EC 5.3.1.9
   beta-D-fructofuranose 6-phosphate(2-) ⇌ alpha-D-glucose 6-phosphate(2-)  (intracellular)
   Genes: ABAYE3801 or MetaCyc_GJXF_3665_MONOMER

13. UDP-N-acetyl-D-glucosamine 2-epimerase, EC 3.2.1.-, 3.2.1.183, 5.1.3.14
   H2O + UDP-N-acetyl-alpha-D-glucosamine(2-) ⇌ H(+) + UDP + N-acetyl-alpha-D-mannosamine  (intracellular)
   Genes: ABAYE0969 or MetaCyc_GJXF_964_MONOMER

14. UDP-N-acetyl-D-glucosamine 2-epimerase, EC 5.1.3.14
   UDP-N-acetyl-alpha-D-glucosamine(2-) ⇌ UDP-N-acetyl-alpha-D-mannosamine  (intracellular)
   Genes: ABAYE0969 or MetaCyc_GJXF_964_MONOMER

15. UDP-N-acetyl-D-glucosamine 4-epimerase, EC 5.1.3.2, 5.1.3.7
   UDP-N-acetyl-alpha-D-glucosamine(2-) ⇌ UDP-N-acetyl-alpha-D-galactosamine  (intracellular)
   Genes: ABAYE3814

16. R06894, EC 1.1.1.-
   H2O + 2 NAD(+) + UDP-N-acetyl-alpha-D-galactosamine ⇌ 2 H(+) + H(+) + 2 NADH(2-) + UDP-N-2-acetamido-2-deoxy-alpha-D-glucuronate  (intracellular)
   Genes: ABAYE3815

17. UDP-glucose:NAD+ 6-oxidoreductase, EC 1.1.1.22
   H2O + UDP-D-glucose(2-) + 2 NAD(+) ⇌ 3 H(+) + 2 NADH(2-) + UDP-alpha-D-glucuronate(3-)  (intracellular)
   Genes: ABAYE3802 or MetaCyc_GJXF_3666_MONOMER

18. UDP-N-acetylmuramate:NADP+ oxidoreductase, EC 1.1.1.158
   H(+) + NADH(2-) + UDP-N-acetyl-3-O-(1-carboxylatovinyl)-alpha-D-glucosamine ⇌ UDP-N-acetyl-alpha-D-muramate + NAD(+)  (intracellular)
   Genes: ABAYE1526

19. GDP-D-mannose:NAD+ 6-oxidoreductase, EC 1.1.1.132
   H2O + 2 NAD(+) + GDP-alpha-D-mannose ⇌ 3 H(+) + 2 NADH(2-) + GDP-D-mannuronate  (intracellular)
   Genes: MetaCyc_GJXF_3678_MONOMER

20. UDP-N-acetylmuramate:NADP+ oxidoreductase, EC 1.1.1.158
   H(+) + UDP-N-acetyl-3-O-(1-carboxylatovinyl)-alpha-D-glucosamine + NADPH ⇌ NADP(+) + UDP-N-acetyl-alpha-D-muramate  (intracellular)
   Genes: ABAYE1526 or MetaCyc_GJXF_1485_MONOMER

21. Phosphoenolpyruvate:UDP-N-acetyl-D-glucosamine 1-carboxyvinyl-transferase, EC 2.5.1.7
   UDP-N-acetyl-alpha-D-glucosamine(2-) + phosphoenolpyruvate ⇌ UDP-N-acetyl-3-O-(1-carboxylatovinyl)-alpha-D-glucosamine + phosphate  (intracellular)
   Genes: ABAYE3133 or MetaCyc_GJXF_3023_MONOMER

22. chitobiose N-acetylglucosaminohydrolase, EC 3.2.1.52
   N,N'-diacetylchitobiose + H2O ⇌ 2 N-acetyl-D-glucosamine  (intracellular)
   Genes: ABAYE3272 or MetaCyc_GJXF_3158_MONOMER

23. GTP:alpha-D-mannose-1-phosphate guanylyltransferase, EC 2.7.7.13
   H(+) + GTP + alpha-D-mannose 1-phosphate(2-) ⇌ diphosphate(3-) + GDP-alpha-D-mannose  (intracellular)

24. GDP-mannose 4,6-hydro-lyase (GDP-4-dehydro-6-deoxy-D-mannose-forming), EC 4.2.1.47
   H2O + GDP-4-dehydro-6-deoxy-alpha-D-mannose(2-) ⇌ GDP-alpha-D-mannose  (intracellular)
   Genes: MetaCyc_GJXF_3677_MONOMER

25. N-acetylmuramate 6-phosphate hydro-lyase (N-acetyl-D-glucosamine 6-phosphate forming), EC 4.2.1.126
   (R)-lactate + N-acetyl-D-glucosamine 6-phosphate ⇌ N-acetyl-beta-muramate 6-phosphate + H2O  (intracellular)

Genes: ABAYE3801, MetaCyc_GJXF_3665_MONOMER, ABAYE2928, MetaCyc_GJXF_3664_MONOMER, ABAYE3803, MetaCyc_GJXF_3667_MONOMER, ABAYE3802, MetaCyc_GJXF_3666_MONOMER, ABAYE3800, MetaCyc_GJXF_2819_MONOMER, ABAYE1562, MetaCyc_GJXF_1518_MONOMER, MetaCyc_GJXF_3668_MONOMER, ABAYE0089, ABAYE2104, MetaCyc_GJXF_90_MONOMER, ABAYE0090, MetaCyc_GJXF_91_MONOMER, ABAYE0969, MetaCyc_GJXF_964_MONOMER, ABAYE0167, MetaCyc_GJXF_165_MONOMER, ABAYE3814, ABAYE3133, MetaCyc_GJXF_3023_MONOMER, ABAYE1526, MetaCyc_GJXF_1485_MONOMER, ABAYE3272, MetaCyc_GJXF_3158_MONOMER, ABAYE3815, MetaCyc_GJXF_3678_MONOMER, MetaCyc_GJXF_3677_MONOMER

Subsystem: Amino sugar and nucleotide sugar metabolism